Valine, leucine, and isoleucine metabolism in Bacillus cereus AH187 (F4810/72)
Subsystem of AGORA 1.03 Bacillus cereus AH187 (F4810/72), a genome-scale metabolic model of Bacillus cereus AH187 (F4810/72). It holds 41 reactions and 38 genes.

1. (S)-2-methylbutanoyl-CoA:enzyme N6-(dihydrolipoyl)lysine S-(2-methylbutanoyl)transferase
   2-methylbutanoyl-CoA(4-) + dihydrolipoamide ⇌ S-(2-Methylbutanoyl)-dihydrolipoamide + CoA  (cytosol)
   Genes: 6666666.58844.peg.4450

2. 3-methylbutanoyl-CoA:enzyme N6-(dihydrolipoyl)lysine
   dihydrolipoamide + Isovaleryl-CoA ⇌ S-(2-Methylbutanoyl)-dihydrolipoamide + CoA  (cytosol)
   Genes: 6666666.58844.peg.4450

3. LPAMMBT2
   2-Methyl-1-hydroxybutyl-TPP + lipoamide ⇌ S-(2-Methylbutanoyl)-dihydrolipoamide + Thiamine diphosphate  (cytosol)
   Genes: 6666666.58844.peg.4452 and 6666666.58844.peg.4451

4. Branched-chain alpha-keto acid dehydrogenase, E1 component, beta subunit (EC 1.2.4.4)
   3-methyl-2-oxobutanoate + H+ + Thiamine diphosphate → 2-Methyl-1-hydroxypropyl-TPP + CO2  (cytosol)
   Genes: 6666666.58844.peg.4452 and 6666666.58844.peg.4451

5. LPAMMPT
   2-Methyl-1-hydroxypropyl-TPP + lipoamide ⇌ S-(2-Methylpropanoyl)-dihydrolipoamide + Thiamine diphosphate  (cytosol)
   Genes: 6666666.58844.peg.4452 and 6666666.58844.peg.4451

6. 2-methylpropanoyl-coa[c]:enzyme N6-(dihydrolipoyl)lysine
   dihydrolipoamide + isobutyryl-CoA(4-) ⇌ S-(2-Methylpropanoyl)-dihydrolipoamide + CoA  (cytosol)
   Genes: 6666666.58844.peg.4450

7. 3 methyl 2 oxopentanoate decarboxylase
   3-methyl-2-oxopentanoate + H+ + Thiamine diphosphate → 2-Methyl-1-hydroxybutyl-TPP + CO2  (cytosol)
   Genes: 6666666.58844.peg.4452 and 6666666.58844.peg.4451

8. 4-methyl-2-oxopentanoate decarboxylase
   4-methyl-2-oxopentanoate + H+ + Thiamine diphosphate → 3-Methyl-1-hydroxybutyl-TPP + CO2  (cytosol)
   Genes: 6666666.58844.peg.4452 and 6666666.58844.peg.4451

9. LPAMMBT
   3-Methyl-1-hydroxybutyl-TPP + lipoamide ⇌ S-(3-Methylbutanoyl)-dihydrolipoamide + Thiamine diphosphate  (cytosol)
   Genes: 6666666.58844.peg.4452 and 6666666.58844.peg.4451

10. (S)-2-Aceto-2-hydroxybutanoate pyruvate-lyase (carboxylating)
   2-Oxobutanoate + Hydroxy ethyl Thiamin diphosphate ⇌ (S)-2-Aceto-2-hydroxybutanoate + Thiamine diphosphate  (cytosol)
   Genes: (6666666.58844.peg.1752 and 6666666.58844.peg.1753) or (6666666.58844.peg.2145 and 6666666.58844.peg.2146)

11. (S)-2-Aceto-2-hydroxybutanoate isomerase
   (S)-2-Aceto-2-hydroxybutanoate ⇌ (R)-3-Hydroxy-3-methyl-2-oxopentanoate  (cytosol)
   Genes: 6666666.58844.peg.2147 or 6666666.58844.peg.1754

12. (R)-2,3-Dihydroxy-3-methylpentanoate:NADP+ oxidoreductase
   (R)-2,3-Dihydroxy-3-methylpentanoate + NADP+ ⇌ (R)-3-Hydroxy-3-methyl-2-oxopentanoate + H+ + NADPH  (cytosol)
   Genes: 6666666.58844.peg.2147 or 6666666.58844.peg.1754

13. ketol-acid reductoisomerase (2-Acetolactate), EC 1.1.1.86
   (S)-2-Aceto-2-hydroxybutanoate + H+ + NADPH ⇌ (R)-2,3-Dihydroxy-3-methylpentanoate + NADP+  (cytosol)
   Genes: 6666666.58844.peg.1754 or 6666666.58844.peg.2147

14. Dihydroxy-acid dehydratase (2,3-dihydroxy-3-methylpentanoate), EC 4.2.1.9
   (R)-2,3-Dihydroxy-3-methylpentanoate → 3-methyl-2-oxopentanoate + H2O  (cytosol)
   Genes: 6666666.58844.peg.2148

15. Isoleucine Transaminase, EC 2.6.1.42
   2-Oxoglutarate + L-isoleucine ⇌ 3-methyl-2-oxopentanoate + L-glutamate(1-)  (cytosol)
   Genes: 6666666.58844.peg.1751 or 6666666.58844.peg.2144

16. ile-L[c]:nad[c]+ oxidoreductase(deaminating)
   H2O + L-isoleucine + NAD+ ⇌ 3-methyl-2-oxopentanoate + H+ + NADH + Ammonium  (cytosol)
   Genes: 6666666.58844.peg.4455

17. Leucine Transaminase, EC 2.6.1.42, 2.6.1.6, 2.6.1.67
   2-Oxoglutarate + L-leucine ⇌ 4-methyl-2-oxopentanoate + L-glutamate(1-)  (cytosol)
   Genes: 405534.9.peg.1739 or 405534.9.peg.2136

18. L-leucine:NAD+ oxidoreductase(deaminating), EC 1.4.1.9
   H2O + L-leucine + NAD+ ⇌ 4-methyl-2-oxopentanoate + H+ + NADH + Ammonium  (cytosol)
   Genes: 6666666.58844.peg.4455

19. Valine Transaminase, EC 2.6.1.42, 2.6.1.6
   2-Oxoglutarate + L-valine ⇌ 3-methyl-2-oxobutanoate + L-glutamate(1-)  (cytosol)
   Genes: 6666666.58844.peg.1751 or 6666666.58844.peg.2144

20. 3-methyl-2-oxobutanoate synthase
   3-Carboxy-3-hydroxy-4-methylpentanoate + CoA + H+ ⇌ 3-methyl-2-oxobutanoate + Acetyl-CoA + H2O  (cytosol)
   Genes: 6666666.58844.peg.1755

21. Valine dehydrogenase (NAD+)
   H2O + NAD+ + L-valine ⇌ 3-methyl-2-oxobutanoate + H+ + NADH + Ammonium  (cytosol)
   Genes: 6666666.58844.peg.4455

22. pyruvatethiamin diphosphate acetaldehydetransferase
   H+ + pyruvate + Thiamine diphosphate → CO2 + Hydroxy ethyl Thiamin diphosphate  (cytosol)
   Genes: (6666666.58844.peg.1752 and 6666666.58844.peg.1753) or (6666666.58844.peg.2145 and 6666666.58844.peg.2146)

23. 2-Acetolactate pyruvate-lyase (carboxylating), EC 2.2.1.6
   (S)-2-Acetolactate + Thiamine diphosphate ⇌ Hydroxy ethyl Thiamin diphosphate + pyruvate  (cytosol)
   Genes: (6666666.58844.peg.1752 and 6666666.58844.peg.1753) or (6666666.58844.peg.2145 and 6666666.58844.peg.2146)

24. Lipoamide synthase
   S-Acetyldihydrolipoamide + Thiamine diphosphate → Hydroxy ethyl Thiamin diphosphate + lipoamide  (cytosol)
   Genes: 6666666.58844.peg.4256 and 6666666.58844.peg.4257

25. 3-hydroxyisobutyryl-CoA hydrolase, EC 3.1.2.4
   (S)-3-Hydroxyisobutyryl-CoA + H2O → 3-hydroxy-2-methylpropanoate + CoA + H+  (cytosol)
   Genes: 6666666.58844.peg.2639

26. 3 hydroxyisobutyrate dehydrogenase
   3-hydroxy-2-methylpropanoate + NAD+ → 2-methyl-3-oxopropanoate + H+ + NADH  (cytosol)
   Genes: 6666666.58844.peg.2636 or 6666666.58844.peg.5283

27. methylmalonate-semialdehyde dehydrogenase, EC 1.2.1.27
   2-methyl-3-oxopropanoate + CoA + NAD+ → CO2 + NADH + Propanoyl-CoA  (cytosol)
   Genes: 6666666.58844.peg.2637

28. (S)-2-methylbutanoyl-CoA:oxygen 2,3-oxidoreductase, EC 1.3.99.2
   2 2-methylbutanoyl-CoA(4-) + O2 → 2 2-methylcrotonoyl-CoA(4-) + 2 H2O  (cytosol)
   Genes: 6666666.58844.peg.5644 or 6666666.58844.peg.2635 or 6666666.58844.peg.3307 or 6666666.58844.peg.5280 or 6666666.58844.peg.5645

29. 3-Methylbutanoyl-CoA:(acceptor) 2,3-oxidoreductase
   FAD + Isovaleryl-CoA ⇌ 3-methylbut-2-enoyl-CoA(4-) + FADH2  (cytosol)
   Genes: 6666666.58844.peg.2784

30. Methylcrotonyl-CoA carboxylase
   3-methylbut-2-enoyl-CoA(4-) + ATP + Bicarbonate ⇌ trans-3-methylglutaconyl-CoA(5-) + ADP + H+ + phosphate  (cytosol)
   Genes: 6666666.58844.peg.2789 and 6666666.58844.peg.2785

31. (S)-3-Hydroxy-3-methylglutaryl-CoA hydro-lyase
   Hydroxymethylglutaryl-CoA ⇌ trans-3-methylglutaconyl-CoA(5-) + H2O  (cytosol)
   Genes: 6666666.58844.peg.2788

32. acyl-CoA dehydrogenase (Isobutiryl-CoA), EC 1.3.99.2
   2 isobutyryl-CoA(4-) + O2 → 2 2-Methylprop-2-enoyl-CoA + 2 H2O  (cytosol)
   Genes: 6666666.58844.peg.5644 or 6666666.58844.peg.2635 or 6666666.58844.peg.3307 or 6666666.58844.peg.5280 or 6666666.58844.peg.5645

33. dihydroxy-acid dehydratase (2,3-dihydroxy-3-methylbutanoate), EC 4.2.1.9
   (R)-2,3-Dihydroxy-3-methylbutanoate → 3-methyl-2-oxobutanoate + H2O  (cytosol)
   Genes: 6666666.58844.peg.2148

34. 3-isopropylmalate dehydrogenase (EC 1.1.1.85)
   3-Carboxy-2-hydroxy-4-methylpentanoate + NAD+ ⇌ 3-Carboxy-4-methyl-2-oxopentanoate + H+ + NADH  (cytosol)
   Genes: 6666666.58844.peg.1756

35. 3-isopropylmalate dehydratase, EC 4.2.1.33
   3-Carboxy-2-hydroxy-4-methylpentanoate ⇌ 2-Isopropylmaleate + H2O  (cytosol)
   Genes: 6666666.58844.peg.1757 and 6666666.58844.peg.1758

36. 2-isopropylmalate hydratase, EC 4.2.1.33
   2-Isopropylmaleate + H2O ⇌ 3-Carboxy-3-hydroxy-4-methylpentanoate  (cytosol)
   Genes: 6666666.58844.peg.1757 and 6666666.58844.peg.1758

37. ketol-acid reductoisomerase (2,3-dihydroxy-3-methylbutanoate), EC 1.1.1.383, 1.1.1.86
   (R)-2,3-Dihydroxy-3-methylbutanoate + NADP+ ⇌ (S)-2-Acetolactate + H+ + NADPH  (cytosol)
   Genes: 6666666.58844.peg.1754 or 6666666.58844.peg.2147

38. (S)-2-Acetolactate isomerase
   (S)-2-Acetolactate ⇌ 2-Oxo-3-hydroxyisovalerate  (cytosol)
   Genes: 6666666.58844.peg.2147 or 6666666.58844.peg.1754

39. ketol-acid reductoisomerase (2,3-dihydroxy-3-methylbutanoate)
   (R)-2,3-Dihydroxy-3-methylbutanoate + NADP+ ⇌ 2-Oxo-3-hydroxyisovalerate + H+ + NADPH  (cytosol)
   Genes: 6666666.58844.peg.1754 or 6666666.58844.peg.2147

40. 2-Methylacetyl-CoA thiolase, EC 2.3.1.16, 2.3.1.9
   2-methylacetoacetyl-CoA(4-) + CoA → Acetyl-CoA + Propanoyl-CoA  (cytosol)
   Genes: (6666666.58844.peg.4314 or 6666666.58844.peg.3826 or 6666666.58844.peg.5282) or 6666666.58844.peg.5647

41. methylmalonate-semialdehyde dehydrogenase (malonic semialdehyde), EC 1.2.1, 1.2.1.18, 1.2.1.27
   CoA + 3-oxopropanoate + NAD+ → Acetyl-CoA + CO2 + NADH  (cytosol)
   Genes: 6666666.58844.peg.2637